One subsystem of KBase model GCF_000341385.1, a genome-scale metabolic model of Bartonella vinsonii subsp. berkhoffii str. Winnie: 3 reactions and 1 gene.
The model file names no subsystems; reactions are grouped by the subsystem or pathway that their identifiers have in BiGG, VMH, KEGG or MetaCyc, so a group may be only a fragment of its pathway.

1. salicylate,NADH:oxygen oxidoreductase (1-hydroxylating,decarboxylating), EC 1.14.13.1
   NADH + O2 + 2 H+ + 3-Methylsalicylate → H2O + NAD + CO2 + 3-Methylcatechol  (cytosol)
   Genes: BVWIN_RS04580

2. salicylate,NADH:oxygen oxidoreductase (1-hydroxylating,decarboxylating), EC 1.14.13.1
   NADH + O2 + 2 H+ + m-Cresotic acid → H2O + NAD + CO2 + 4-Methylcatechol  (cytosol)
   Genes: BVWIN_RS04580

3. salicylate,NADH:oxygen oxidoreductase (1-hydroxylating,decarboxylating), EC 1.14.13.1
   NADH + O2 + 2 H+ + 4-Hydroxymethylsalicylate → H2O + NAD + CO2 + 4-Hydroxymethylcatechol  (cytosol)
   Genes: BVWIN_RS04580

Subsystem: Naphthalene degradation